KBase model GCF_000212735.1: Reactions with no subsystem (part 2 of 2)
Organism: Haliscomenobacter hydrossis DSM 1100
205 reactions and 215 genes.

99. methionyl aminopeptidase (rxn12640_c0)
   H2O + ala-L-glu-L ⇌ L-Glutamate + L-Alanine  (cytosol)
   Genes: (HALHY_RS23870 and HALHY_RS32485) or (HALHY_RS23210 and HALHY_RS13195) or (HALHY_RS01120 and HALHY_RS10345 and HALHY_RS11525)

100. 4-Hydroxy-L-glutamate:2-oxoglutarate aminotransferase (rxn02339_c0), EC 2.6.1.23
   2-Oxoglutarate + 4-Hydroxy-L-glutamate ⇌ L-Glutamate + 4-Hydroxy-2-oxoglutarate  (cytosol)
   Genes: HALHY_RS15700 and HALHY_RS03105 and HALHY_RS11830 and HALHY_RS01005 and HALHY_RS30790

101. gamma-glutamyltranspeptidase family protein (rxn02792_c0), EC 2.3.2.2
   L-Glutamate + H+ + L-3-Cyanoalanine → H2O + CO2 + gamma-Glutamyl-3-aminopropiononitrile  (cytosol)
   Genes: HALHY_RS20075 and HALHY_RS30015 and HALHY_RS02955

102. methionyl aminopeptidase (rxn12644_c0)
   H2O + ala-L-Thr-L ⇌ L-Alanine + L-Threonine  (cytosol)
   Genes: (HALHY_RS23870 and HALHY_RS32485) or (HALHY_RS23210 and HALHY_RS13195) or (HALHY_RS11525 and HALHY_RS10345 and HALHY_RS01120)

103. aminopeptidase (rxn12639_c0), EC 3.4.13.18
   H2O + Ala-Gln ⇌ L-Alanine + L-Glutamine  (cytosol)
   Genes: (HALHY_RS23870 and HALHY_RS32485) or (HALHY_RS23210 and HALHY_RS13195) or (HALHY_RS01120 and HALHY_RS10345 and HALHY_RS11525)

104. aminopeptidase (rxn12633_c0), EC 3.4.13.18
   H2O + ala-L-asp-L ⇌ L-Alanine + L-Aspartate  (cytosol)
   Genes: (HALHY_RS23870 and HALHY_RS32485) or (HALHY_RS23210 and HALHY_RS13195) or (HALHY_RS01120 and HALHY_RS10345 and HALHY_RS11525)

105. aminopeptidase (rxn12642_c0), EC 3.4.13.18
   H2O + Ala-His ⇌ L-Alanine + L-Histidine  (cytosol)
   Genes: (HALHY_RS23870 and HALHY_RS32485) or (HALHY_RS23210 and HALHY_RS13195) or (HALHY_RS01120 and HALHY_RS10345 and HALHY_RS11525)

106. methionyl aminopeptidase (rxn12636_c0)
   H2O + H+ + met-L-ala-L ⇌ L-Alanine + L-Methionine  (cytosol)
   Genes: (HALHY_RS23870 and HALHY_RS32485) or (HALHY_RS23210 and HALHY_RS13195) or (HALHY_RS11525 and HALHY_RS10345 and HALHY_RS01120)

107. aminopeptidase (rxn12635_c0), EC 3.4.13.18
   H2O + Gly-Met ⇌ Glycine + L-Methionine  (cytosol)
   Genes: (HALHY_RS23870 and HALHY_RS32485) or (HALHY_RS23210 and HALHY_RS13195) or (HALHY_RS01120 and HALHY_RS10345 and HALHY_RS11525)

108. Gly-Leu aminopeptidase (rxn12845_c0), EC 3.4.11.2
   H2O + Gly-Leu ⇌ Glycine + L-Leucine  (cytosol)
   Genes: (HALHY_RS23870 and HALHY_RS32485) or (HALHY_RS23210 and HALHY_RS13195) or (HALHY_RS01120 and HALHY_RS10345 and HALHY_RS11525)

109. methionyl aminopeptidase (rxn12645_c0)
   H2O + gly-asn-L ⇌ Glycine + L-Asparagine  (cytosol)
   Genes: (HALHY_RS23870 and HALHY_RS32485) or (HALHY_RS23210 and HALHY_RS13195) or (HALHY_RS01120 and HALHY_RS10345 and HALHY_RS11525)

110. Methyltransferase (rxn11944_c0), EC 2.1.1.-
   S-Adenosyl-L-methionine + Tetrahydropteroyltri-L-glutamate → S-Adenosyl-homocysteine + H+ + 5-Methyltetrahydropteroyltri-L-glutamate  (cytosol)
   Genes: HALHY_RS26855 and HALHY_RS21625

111. NAD kinase (dTTP) (rxn10060_c0), EC 2.7.1.23
   NAD + TTP ⇌ NADP + H+ + dTDP  (cytosol)
   Genes: HALHY_RS15900

112. palmitoyl-lipoteichoic acid synthesis (n=24), linked, N-acetylglucosamine substituted (rxn10307_c0), EC 2.7.8.-
   24 UDP-N-acetylglucosamine + Palmitoyllipoteichoic acid (n=24), linked, unsubstituted ⇌ 24 UDP + Palmitoyllipoteichoic acid (n=24), linked, N-acetyl-D-glucosamine  (cytosol)
   Genes: HALHY_RS12555

113. methionyl aminopeptidase (rxn12638_c0)
   H2O + gly-pro-L → Glycine + L-Proline  (cytosol)
   Genes: (HALHY_RS23870 and HALHY_RS32485) or (HALHY_RS23210 and HALHY_RS13195) or (HALHY_RS01120 and HALHY_RS10345 and HALHY_RS11525)

114. (S)-2-methylbutanoyl-CoA:oxygen 2,3-oxidoreductase (rxn02268_c0), EC 1.3.99.2
   O2 + 2 2-Methylbutyryl-CoA → 2 H2O + 2 Tiglyl-CoA  (cytosol)
   Genes: HALHY_RS02355 and HALHY_RS20040 and HALHY_RS02315 and HALHY_RS30225 and HALHY_RS00500

115. FACOAL150(anteiso) (rxn05248_c0), EC 6.2.1.3
   ATP + CoA + fa4 → PPi + AMP + fa4coa  (cytosol)
   Genes: HALHY_RS16750 and HALHY_RS02340 and HALHY_RS03600 and HALHY_RS22385 and HALHY_RS26725 and HALHY_RS09715 and HALHY_RS27050 and HALHY_RS18335 and HALHY_RS15340 and HALHY_RS16760 and HALHY_RS23235

116. isopentadecanoyl-Diacylglycerol kinase (rxn10256_c0), EC 2.7.1.107
   ATP + 1,2-Diisopentadecanoyl-sn-glycerol ⇌ ADP + 1,2-diisopentadecanoyl-sn-glycerol 3-phosphate  (cytosol)
   Genes: HALHY_RS06430

117. isopentadecanoyl-phosphatidate cytidylyltransferase (rxn10223_c0), EC 2.7.7.41
   CTP + 1,2-diisopentadecanoyl-sn-glycerol 3-phosphate ⇌ PPi + H+ + CDP-1,2-diisopentadecanoylglycerol  (cytosol)
   Genes: HALHY_RS22815

118. isopentadecanoyl-CDPdiacylglycerol:sn-glycerol-3-phosphate 3-phosphatidyltransferase (rxn10262_c0), EC 2.7.8.5
   Glycerol-3-phosphate + CDP-1,2-diisopentadecanoylglycerol ⇌ CMP + Diisopentadecanoylphosphatidylglycerophosphate  (cytosol)
   Genes: HALHY_RS08100

119. isopentadecanoyl-CDPdiacylglycerol-serine O-phosphatidyltransferase (rxn10229_c0), EC 2.7.8.8
   L-Serine + CDP-1,2-diisopentadecanoylglycerol → CMP + 2 H+ + Diisopentadecanoylphosphatidylserine  (cytosol)
   Genes: HALHY_RS14825

120. isopentadecanoyl-phosphatidylserine decarboxylase (rxn10235_c0), EC 4.1.1.65
   2 H+ + Diisopentadecanoylphosphatidylserine ⇌ CO2 + Diisopentadecanoylphosphatidylethanolamine  (cytosol)
   Genes: HALHY_RS22810

121. anteisopentadecanoyl-lipoteichoic acid synthesis (n=24), linked, N-acetylglucosamine substituted (rxn10314_c0), EC 2.7.8.-
   24 UDP-N-acetylglucosamine + Anteisopentadecanoyllipoteichoic acid (n=24), linked, unsubstituted ⇌ 24 UDP + Anteisopentadecanoyllipoteichoic acid (n=24), linked, N-acetyl-D-glucosamine  (cytosol)
   Genes: HALHY_RS12555

122. NCAIR synthetase and NCAIR mutase (rxn05229_c0)
   ATP + H2CO3 + AIR → ADP + Phosphate + H+ + 5'-Phosphoribosyl-4-carboxy-5-aminoimidazole  (cytosol)
   Genes: HALHY_RS30380 and HALHY_RS05550

123. 14-methyl-trans-pentadec-2-enoyl-ACP:NAD+ oxidoreductase (A-specific) (rxn05450_c0), EC 1.3.1.0
   NADH + H+ + 14-methyl-trans-pentadec-2-enoyl-ACP → NAD + 14-methyl-pentadecanoyl-ACP  (cytosol)
   Genes: HALHY_RS22620

124. Acetyl-CoA:carbon-dioxide ligase (ADP-forming) (rxn06673_c0), EC 6.4.1.2
   Acetyl-CoA + Carboxybiotin-carboxyl-carrier protein → Malonyl-CoA + Holo-[carboxylase]  (cytosol)
   Genes: HALHY_RS18955 and HALHY_RS28165

125. 10-methyl-trans-undec-2-enoyl-ACP:NAD+ oxidoreductase (A-specific) (rxn05448_c0), EC 1.3.1.0
   NADH + H+ + 10-methyl-trans-undec-2-enoyl-ACP → NAD + 10-methyl-undecanoyl-ACP  (cytosol)
   Genes: HALHY_RS22620

126. 10-methyl-undecanoyl-ACP:malonyl-[acyl-carrier-protein] C-acyltransferase (decarboxylating) (rxn05425_c0), EC 2.3.1.0
   Malonyl-acyl-carrierprotein- + 10-methyl-undecanoyl-ACP → CO2 + ACP + 12-methyl-3-oxo-tridecanoyl-ACP  (cytosol)
   Genes: HALHY_RS12875 and HALHY_RS26230 and HALHY_RS09720 and HALHY_RS12670 and HALHY_RS30635

127. 12-methyl-3-oxo-tridecanoyl-ACP:NADP+ oxidoreductase (rxn05426_c0), EC 1.1.1.0
   NADPH + H+ + 12-methyl-3-oxo-tridecanoyl-ACP ⇌ NADP + 12-methyl-3-hydroxy-tridecanoyl-ACP  (cytosol)
   Genes: HALHY_RS03765 and HALHY_RS01055 and HALHY_RS18775 and HALHY_RS22555 and HALHY_RS26360 and HALHY_RS09740 and HALHY_RS22380 and HALHY_RS30670 and HALHY_RS13500

128. 6-methyl-trans-hept-2-enoyl-ACP:NAD+ oxidoreductase (A-specific) (rxn05446_c0), EC 1.3.1.0
   NADH + H+ + 6-methyl-trans-hept-2-enoyl-ACP → NAD + 6-methyl-heptanoyl-ACP  (cytosol)
   Genes: HALHY_RS22620

129. 6-methyl-heptanoyl-ACP:malonyl-[acyl-carrier-protein] C-acyltransferase (decarboxylating) (rxn05417_c0), EC 2.3.1.0
   Malonyl-acyl-carrierprotein- + 6-methyl-heptanoyl-ACP → CO2 + ACP + 8-methyl-3-oxo-nonanoyl-ACP  (cytosol)
   Genes: HALHY_RS26230 and HALHY_RS12875 and HALHY_RS09720 and HALHY_RS12670 and HALHY_RS30635

130. 8-methyl-3-oxo-nonanoyl-ACP:NADP+ oxidoreductase (rxn05418_c0), EC 1.1.1.0
   NADPH + H+ + 8-methyl-3-oxo-nonanoyl-ACP ⇌ NADP + 8-methyl-3-hydroxy-nonanoyl-ACP  (cytosol)
   Genes: HALHY_RS03765 and HALHY_RS01055 and HALHY_RS18775 and HALHY_RS22555 and HALHY_RS26360 and HALHY_RS09740 and HALHY_RS22380 and HALHY_RS30670 and HALHY_RS13500

131. guanylate kinase (GMP:dATP) (rxn09562_c0)
   H+ + dATP + GMP ⇌ GDP + dADP  (cytosol)
   Genes: HALHY_RS13070

132. RNA transcription (rxn13784_c0)
   → RNA transcription  (cytosol)
   Genes: HALHY_RS35950 and HALHY_RS13900 and HALHY_RS16725 and HALHY_RS04175 and HALHY_RS22950 and HALHY_RS12880 and HALHY_RS22945 and HALHY_RS23900 and HALHY_RS27745 and HALHY_RS29840 and HALHY_RS23675 and HALHY_RS26845

133. alpha-N-arabinofuranosidase (rxn09988_c0), EC 3.2.1.55
   2 H2O + Arabinan → 3 L-Arabinose  (cytosol)
   Genes: HALHY_RS05965 or HALHY_RS02180

134. Ferrocytochrome-c:oxygen oxidoreductase (rxn00058_c0), EC 1.7.2.1, 1.9.3.1
   O2 + 4 H+ + 4 Cytochrome c2+ ⇌ 2 H2O + 4 Cytochrome c3+  (cytosol)
   Genes: HALHY_RS00040 or HALHY_RS24435 or HALHY_RS00050 or HALHY_RS00050

135. aldehyde dehydrogenase (aminoacetaldehyde, NAD) (rxn05735_c0)
   H2O + NAD + Aminoacetaldehyde → NADH + Glycine + 2 H+  (cytosol)
   Genes: HALHY_RS22400 and HALHY_RS06490 and HALHY_RS08005 and HALHY_RS26085 and HALHY_RS25970

136. aminopeptidase (rxn12643_c0), EC 3.4.13.18
   H2O + Ala-Leu → L-Alanine + L-Leucine  (cytosol)
   Genes: (HALHY_RS23870 and HALHY_RS32485) or (HALHY_RS23210 and HALHY_RS13195) or (HALHY_RS01120 and HALHY_RS10345 and HALHY_RS11525)

137. FACOAL170(anteiso) (rxn05251_c0), EC 6.2.1.3
   ATP + CoA + fa12 → PPi + AMP + fa12coa  (cytosol)
   Genes: HALHY_RS16750 and HALHY_RS02340 and HALHY_RS03600 and HALHY_RS22385 and HALHY_RS26725 and HALHY_RS09715 and HALHY_RS27050 and HALHY_RS18335 and HALHY_RS15340 and HALHY_RS16760 and HALHY_RS23235

138. Protein biosynthesis (rxn13782_c0)
   → Protein biosynthesis  (cytosol)
   Genes: HALHY_RS12690 and HALHY_RS24140 and HALHY_RS23745 and HALHY_RS22935 and HALHY_RS25845 and HALHY_RS13980 and HALHY_RS23810 and HALHY_RS23585 and HALHY_RS16630 and HALHY_RS12105 and HALHY_RS23880 and HALHY_RS23895 and HALHY_RS13795 and HALHY_RS16810 and HALHY_RS07595 and HALHY_RS09775 and HALHY_RS28990 and HALHY_RS16580 and HALHY_RS04240 and HALHY_RS23540 and HALHY_RS04970 and HALHY_RS00435 and HALHY_RS06485 and HALHY_RS23780 and HALHY_RS23890 and HALHY_RS07590 and HALHY_RS16635 and HALHY_RS23905 and HALHY_RS23855 and HALHY_RS23885 and HALHY_RS23770 and HALHY_RS35980 and HALHY_RS13730 and HALHY_RS23830 and HALHY_RS12150 and HALHY_RS23820 and HALHY_RS23750 and HALHY_RS23825 and HALHY_RS22940 and HALHY_RS14275 and HALHY_RS22930 and HALHY_RS23795 and HALHY_RS07905 and HALHY_RS23710 and HALHY_RS30355 and HALHY_RS23845 and HALHY_RS19480 and HALHY_RS23785 and HALHY_RS23840 and HALHY_RS11970 and HALHY_RS23760 and HALHY_RS12430 and HALHY_RS13725 and HALHY_RS20160 and HALHY_RS23790 and HALHY_RS23850 and HALHY_RS16640 and HALHY_RS23775 and HALHY_RS10235 and HALHY_RS23860 and HALHY_RS24135 and HALHY_RS23765 and HALHY_RS21425 and HALHY_RS13720 and HALHY_RS25840 and HALHY_RS10240 and HALHY_RS23815 and HALHY_RS03715 and HALHY_RS27765 and HALHY_RS22440 and HALHY_RS23835 and HALHY_RS23800

139. isohexadecanoyl-Diacylglycerol kinase (rxn10258_c0), EC 2.7.1.107
   ATP + 1,2-Diisohexadecanoyl-sn-glycerol ⇌ ADP + 1,2-diisohexadecanoyl-sn-glycerol 3-phosphate  (cytosol)
   Genes: HALHY_RS06430

140. isohexadecanoyl-phosphatidate cytidylyltransferase (rxn10225_c0), EC 2.7.7.41
   CTP + 1,2-diisohexadecanoyl-sn-glycerol 3-phosphate ⇌ PPi + H+ + CDP-1,2-diisohexadecanoylglycerol  (cytosol)
   Genes: HALHY_RS22815

141. isohexadecanoyl-CDPdiacylglycerol-serine O-phosphatidyltransferase (rxn10231_c0), EC 2.7.8.8
   L-Serine + CDP-1,2-diisohexadecanoylglycerol → CMP + 2 H+ + Diisohexadecanoylphosphatidylserine  (cytosol)
   Genes: HALHY_RS14825

142. isohexadecanoyl-phosphatidylserine decarboxylase (rxn10237_c0), EC 4.1.1.65
   2 H+ + Diisohexadecanoylphosphatidylserine ⇌ CO2 + Diisohexadecanoylphosphatidylethanolamine  (cytosol)
   Genes: HALHY_RS22810

143. isohexadecanoyl-CDPdiacylglycerol:sn-glycerol-3-phosphate 3-phosphatidyltransferase (rxn10264_c0), EC 2.7.8.5
   Glycerol-3-phosphate + CDP-1,2-diisohexadecanoylglycerol ⇌ CMP + Diisohexadecanoylphosphatidylglycerophosphate  (cytosol)
   Genes: HALHY_RS08100

144. Adenosine 3',5'-bisphosphate 3'-phosphohydrolase (rxn00137_c0), EC 3.1.3.7
   H2O + Adenosine 3-5-bisphosphate → Phosphate + AMP  (cytosol)
   Genes: HALHY_RS17370

145. 2-Acetolactate methylmutase (rxn02187_c0), EC 5.4.99.3
   ALCTT ⇌ 2-Oxo-3-hydroxyisovalerate  (cytosol)
   Genes: HALHY_RS29815

146. 3-Oxooctodecanoyl-ACP:malonyl-[acyl-carrier-protein] C-acyltransferase (decarboxylating) (rxn05460_c0), EC 2.3.1.0
   hexadecanoyl-acp + Malonyl-acyl-carrierprotein- → CO2 + ACP + 3-Oxooctodecanoyl-ACP  (cytosol)
   Genes: HALHY_RS12875 and HALHY_RS26230 and HALHY_RS09720 and HALHY_RS12670 and HALHY_RS30635

147. 3-Hydroxyoctodecanoyl-ACP:NADP+ oxidoreductase (rxn05461_c0), EC 1.1.1.0
   NADPH + H+ + 3-Oxooctodecanoyl-ACP ⇌ NADP + 3-Hydroxyoctodecanoyl-ACP  (cytosol)
   Genes: HALHY_RS03765 and HALHY_RS01055 and HALHY_RS18775 and HALHY_RS22555 and HALHY_RS26360 and HALHY_RS09740 and HALHY_RS22380 and HALHY_RS30670 and HALHY_RS13500

148. isopentadecanoyl-lipoteichoic acid synthesis (n=24), linked, N-acetylglucosamine substituted (rxn10313_c0), EC 2.7.8.-
   24 UDP-N-acetylglucosamine + Isopentadecanoyllipoteichoic acid (n=24), linked, unsubstituted ⇌ 24 UDP + Isopentadecanoyllipoteichoic acid (n=24), linked, N-acetyl-D-glucosamine  (cytosol)
   Genes: HALHY_RS12555

149. rxn04132 (rxn04132_c0)
   H2O + 5-Hydroxyisourate → CO2 + H+ + (R)-Allantoin  (cytosol)

150. anteisopentadecanoyl-Diacylglycerol kinase (rxn10257_c0), EC 2.7.1.107
   ATP + 1,2-Dianteisopentadecanoyl-sn-glycerol ⇌ ADP + 1,2-dianteisopentadecanoyl-sn-glycerol 3-phosphate  (cytosol)
   Genes: HALHY_RS06430

151. anteisopentadecanoyl-phosphatidate cytidylyltransferase (rxn10224_c0), EC 2.7.7.41
   CTP + 1,2-dianteisopentadecanoyl-sn-glycerol 3-phosphate ⇌ PPi + H+ + CDP-1,2-dianteisopentadecanoylglycerol  (cytosol)
   Genes: HALHY_RS22815

152. anteisopentadecanoyl-CDPdiacylglycerol-serine O-phosphatidyltransferase (rxn10230_c0), EC 2.7.8.8
   L-Serine + CDP-1,2-dianteisopentadecanoylglycerol → CMP + 2 H+ + Dianteisopentadecanoylphosphatidylserine  (cytosol)
   Genes: HALHY_RS14825

153. anteisopentadecanoyl-phosphatidylserine decarboxylase (rxn10236_c0), EC 4.1.1.65
   2 H+ + Dianteisopentadecanoylphosphatidylserine ⇌ CO2 + Dianteisopentadecanoylphosphatidylethanolamine  (cytosol)
   Genes: HALHY_RS22810

154. anteisopentadecanoyl-CDPdiacylglycerol:sn-glycerol-3-phosphate 3-phosphatidyltransferase (rxn10263_c0), EC 2.7.8.5
   Glycerol-3-phosphate + CDP-1,2-dianteisopentadecanoylglycerol ⇌ CMP + Dianteisopentadecanoylphosphatidylglycerophosphate  (cytosol)
   Genes: HALHY_RS08100

155. D-mannose-6-phosphate aldose-ketose-isomerase (rxn00559_c0), EC 5.3.1.8
   D-mannose-6-phosphate ⇌ D-fructose-6-phosphate  (cytosol)
   Genes: HALHY_RS24245

156. D-glucose-6-phosphate aldose-ketose-isomerase (rxn00558_c0), EC 5.3.1.9
   D-glucose-6-phosphate ⇌ D-fructose-6-phosphate  (cytosol)
   Genes: HALHY_RS29865

157. isoheptadecanoyl-lipoteichoic acid synthesis (n=24), linked, N-acetylglucosamine substituted (rxn10310_c0), EC 2.7.8.-
   24 UDP-N-acetylglucosamine + Isoheptadecanoyllipoteichoic acid (n=24), linked, unsubstituted ⇌ 24 UDP + Isoheptadecanoyllipoteichoic acid (n=24), linked, N-acetyl-D-glucosamine  (cytosol)
   Genes: HALHY_RS12555

158. FACOAL140(ISO) (rxn05247_c0), EC 6.2.1.3
   ATP + CoA + fa1 → PPi + AMP + fa1coa  (cytosol)
   Genes: HALHY_RS16750 and HALHY_RS02340 and HALHY_RS03600 and HALHY_RS22385 and HALHY_RS26725 and HALHY_RS09715 and HALHY_RS27050 and HALHY_RS18335 and HALHY_RS15340 and HALHY_RS16760 and HALHY_RS23235

159. beta-glucosidase (methyl-alpha-D-glucoside) (rxn09978_c0), EC 3.2.1.21
   H2O + alpha-Methyl-D-glucoside ⇌ D-Glucose + Methanol  (cytosol)
   Genes: HALHY_RS05265 and HALHY_RS19715 and HALHY_RS23240

160. D-glucose aldose-ketose-isomerase (rxn00223_c0), EC 5.3.1.5
   D-Glucose ⇌ D-Fructose  (cytosol)
   Genes: HALHY_RS16685

161. beta-glucosidase (rxn09979_c0), EC 3.2.1.21
   H2O + beta-Methylglucoside ⇌ D-Glucose + Methanol  (cytosol)
   Genes: HALHY_RS23240 and HALHY_RS05265 and HALHY_RS19715

162. Nitrous-oxide:(acceptor) oxidoreductase (NO-forming) (rxn11932_c0), EC 1.7.99.7
   Quinol + 2 NO ⇌ H2O + Chinone + Nitrous oxide  (cytosol)
   Genes: HALHY_RS11255

163. Nitrogen:(NAD) oxidoreductase (N2O-forming) (rxn11937_c0), EC 1.7.99.6
   NADH + H+ + Nitrous oxide → H2O + NAD + N2  (cytosol)
   Genes: HALHY_RS27475

164. 4-methyl-trans-pent-2-enoyl-ACP:NAD+ oxidoreductase (A-specific) (rxn05445_c0), EC 1.3.1.0
   NADH + H+ + 4-methyl-trans-pent-2-enoyl-ACP → NAD + 4-methyl-pentanoyl-ACP  (cytosol)
   Genes: HALHY_RS22620

165. 4-methyl-pentanoyl-ACP:malonyl-[acyl-carrier-protein] C-acyltransferase (decarboxylating) (rxn05413_c0), EC 2.3.1.0
   Malonyl-acyl-carrierprotein- + 4-methyl-pentanoyl-ACP → CO2 + ACP + 6-methyl-3-oxo-heptanoyl-ACP  (cytosol)
   Genes: HALHY_RS12875 and HALHY_RS26230 and HALHY_RS09720 and HALHY_RS12670 and HALHY_RS30635

166. 6-methyl-3-oxo-heptanoyl-ACP:NADP+ oxidoreductase (rxn05414_c0), EC 1.1.1.0
   NADPH + H+ + 6-methyl-3-oxo-heptanoyl-ACP ⇌ NADP + 6-methyl-3-hydroxy-heptanoyl-ACP  (cytosol)
   Genes: HALHY_RS03765 and HALHY_RS01055 and HALHY_RS18775 and HALHY_RS22555 and HALHY_RS26360 and HALHY_RS09740 and HALHY_RS22380 and HALHY_RS30670 and HALHY_RS13500

167. 12-methyl-trans-tridec-2-enoyl-ACP:NAD+ oxidoreductase (A-specific) (rxn05449_c0), EC 1.3.1.0
   NADH + H+ + 12-methyl-trans-tridec-2-enoyl-ACP → NAD + 12-methyl-tridecanoyl-ACP  (cytosol)
   Genes: HALHY_RS22620

168. 12-methyl-tridecanoyl-ACP:malonyl-[acyl-carrier-protein] C-acyltransferase (decarboxylating) (rxn05429_c0), EC 2.3.1.0
   Malonyl-acyl-carrierprotein- + 12-methyl-tridecanoyl-ACP → CO2 + ACP + 14-methyl-3-oxo-pentadecanoyl-ACP  (cytosol)
   Genes: HALHY_RS26230 and HALHY_RS12875 and HALHY_RS09720 and HALHY_RS12670 and HALHY_RS30635

169. 14-methyl-3-oxo-pentadecanoyl-ACP:NADP+ oxidoreductase (rxn05430_c0), EC 1.1.1.0
   NADPH + H+ + 14-methyl-3-oxo-pentadecanoyl-ACP ⇌ NADP + 14-methyl-3-hydroxy-pentadecanoyl-ACP  (cytosol)
   Genes: HALHY_RS03765 and HALHY_RS01055 and HALHY_RS18775 and HALHY_RS22555 and HALHY_RS26360 and HALHY_RS09740 and HALHY_RS22380 and HALHY_RS30670 and HALHY_RS13500

170. Glycerone phosphate phosphohydrolase (alkaline optimum) (rxn00743_c0), EC 3.1.3.1, 3.1.3.2
   H2O + Glycerone-phosphate → Phosphate + Glycerone  (cytosol)
   Genes: HALHY_RS06280 and HALHY_RS25875 and HALHY_RS02310 and HALHY_RS21190

171. glycerol-3-phosphate: acyl-coa acyltransferase (16:0) (rxn10202_c0), EC 2.3.1.15
   H+ + Glycerol-3-phosphate + Palmitoyl-CoA → CoA + 1-hexadecanoyl-sn-glycerol 3-phosphate  (cytosol)
   Genes: HALHY_RS30455

172. FACOAL170(ISO) (rxn05252_c0), EC 6.2.1.3
   ATP + CoA + fa11 → PPi + AMP + fa11coa  (cytosol)
   Genes: HALHY_RS16750 and HALHY_RS02340 and HALHY_RS03600 and HALHY_RS22385 and HALHY_RS26725 and HALHY_RS09715 and HALHY_RS27050 and HALHY_RS18335 and HALHY_RS15340 and HALHY_RS16760 and HALHY_RS23235

173. stearoyl-lipoteichoic acid synthesis (n=24), linked, N-acetylglucosamine substituted (rxn10309_c0), EC 2.7.8.-
   24 UDP-N-acetylglucosamine + Stearoyllipoteichoic acid (n=24), linked, unsubstituted ⇌ 24 UDP + Stearoyllipoteichoic acid (n=24), linked, N-acetyl-D-glucosamine  (cytosol)
   Genes: HALHY_RS12555

174. FACOAL150(ISO) (rxn05249_c0), EC 6.2.1.3
   ATP + CoA + fa3 → PPi + AMP + fa3coa  (cytosol)
   Genes: HALHY_RS16750 and HALHY_RS02340 and HALHY_RS03600 and HALHY_RS22385 and HALHY_RS26725 and HALHY_RS09715 and HALHY_RS27050 and HALHY_RS18335 and HALHY_RS15340 and HALHY_RS16760 and HALHY_RS23235

175. Dihydrolipoamide:NAD+ oxidoreductase (rxn01241_c0), EC 1.8.1.4
   NAD + Dihydrolipoamide ⇌ NADH + H+ + Lipoamide  (cytosol)
   Genes: HALHY_RS29415 or HALHY_RS29415 or HALHY_RS16845

176. isohexadecanoyl-lipoteichoic acid synthesis (n=24), linked, N-acetylglucosamine substituted (rxn10315_c0), EC 2.7.8.-
   24 UDP-N-acetylglucosamine + Isohexadecanoyllipoteichoic acid (n=24), linked, unsubstituted ⇌ 24 UDP + Isohexadecanoyllipoteichoic acid (n=24), linked, N-acetyl-D-glucosamine  (cytosol)
   Genes: HALHY_RS12555

177. 8-methyl-trans-non-2-enoyl-ACP:NAD+ oxidoreductase (A-specific) (rxn05447_c0), EC 1.3.1.0
   NADH + H+ + 8-methyl-trans-non-2-enoyl-ACP → NAD + 8-methyl-nonanoyl-ACP  (cytosol)
   Genes: HALHY_RS22620

178. 8-methyl-nonanoyl-ACP:malonyl-[acyl-carrier-protein] C-acyltransferase (decarboxylating) (rxn05421_c0), EC 2.3.1.0
   Malonyl-acyl-carrierprotein- + 8-methyl-nonanoyl-ACP → CO2 + ACP + 10-methyl-3-oxo-undecanoyl-ACP  (cytosol)
   Genes: HALHY_RS12875 and HALHY_RS26230 and HALHY_RS09720 and HALHY_RS12670 and HALHY_RS30635

179. 10-methyl-3-oxo-undecanoyl-ACP:NADP+ oxidoreductase (rxn05422_c0), EC 1.1.1.0
   NADPH + H+ + 10-methyl-3-oxo-undecanoyl-ACP ⇌ NADP + 10-methyl-3-hydroxy-undecanoyl-ACP  (cytosol)
   Genes: HALHY_RS03765 and HALHY_RS01055 and HALHY_RS18775 and HALHY_RS22555 and HALHY_RS26360 and HALHY_RS09740 and HALHY_RS22380 and HALHY_RS30670 and HALHY_RS13500

180. 1,4-alpha-glucan-branching enzyme (rxn05740_c0)
   Phosphate + Glycogen ⇌ Glucose-1-phosphate + glycogen(n-1)  (cytosol)
   Genes: HALHY_RS05905 and HALHY_RS17720

181. rxn04133 (rxn04133_c0)
   H2O + 5-Hydroxyisourate → CO2 + H+ + Allantoin  (cytosol)

182. myristoyl-lipoteichoic acid synthesis (n=24), linked, N-acetylglucosamine substituted (rxn10308_c0), EC 2.7.8.-
   24 UDP-N-acetylglucosamine + Myristoyllipoteichoic acid (n=24), linked, unsubstituted ⇌ 24 UDP + Myristoyllipoteichoic acid (n=24), linked, N-acetyl-D-glucosamine  (cytosol)
   Genes: HALHY_RS12555

183. protein-dithiol:NADP+ oxidoreductase (rxn06526_c0), EC 1.8.1.8
   NADP + Protein dithiol ⇌ NADPH + H+ + Protein disulfide  (cytosol)
   Genes: HALHY_RS21660

184. trans-Octodec-2-enoyl-ACP:NAD+ oxidoreductase (A-specific) (rxn05464_c0), EC 1.3.1.0
   NADH + H+ + trans-Octodec-2-enoyl-ACP → NAD + Octodecanoyl-ACP  (cytosol)
   Genes: HALHY_RS22620

185. 2-Methylpropanoyl-CoA:oxygen 2,3-oxidoreductase (rxn01923_c0), EC 1.3.99.2
   O2 + 2 Isobutyryl-CoA → 2 H2O + 2 Methacrylyl-CoA  (cytosol)
   Genes: HALHY_RS02355 and HALHY_RS20040 and HALHY_RS02315 and HALHY_RS30225 and HALHY_RS00500

186. isotetradecanoyl-Diacylglycerol kinase (rxn10255_c0), EC 2.7.1.107
   ATP + 1,2-Diisotetradecanoyl-sn-glycerol ⇌ ADP + 1,2-diisotetradecanoyl-sn-glycerol 3-phosphate  (cytosol)
   Genes: HALHY_RS06430

187. isotetradecanoyl-phosphatidate cytidylyltransferase (rxn10222_c0), EC 2.7.7.41
   CTP + 1,2-diisotetradecanoyl-sn-glycerol 3-phosphate ⇌ PPi + H+ + CDP-1,2-diisotetradecanoylglycerol  (cytosol)
   Genes: HALHY_RS22815

188. isotetradecanoyl-CDPdiacylglycerol-serine O-phosphatidyltransferase (rxn10228_c0), EC 2.7.8.8
   L-Serine + CDP-1,2-diisotetradecanoylglycerol → CMP + 2 H+ + Diisotetradecanoylphosphatidylserine  (cytosol)
   Genes: HALHY_RS14825

189. isotetradecanoyl-phosphatidylserine decarboxylase (rxn10234_c0), EC 4.1.1.65
   2 H+ + Diisotetradecanoylphosphatidylserine ⇌ CO2 + Diisotetradecanoylphosphatidylethanolamine  (cytosol)
   Genes: HALHY_RS22810

190. isotetradecanoyl-CDPdiacylglycerol:sn-glycerol-3-phosphate 3-phosphatidyltransferase (rxn10261_c0), EC 2.7.8.5
   Glycerol-3-phosphate + CDP-1,2-diisotetradecanoylglycerol ⇌ CMP + Diisotetradecanoylphosphatidylglycerophosphate  (cytosol)
   Genes: HALHY_RS08100

191. isotetradecanoyl-lipoteichoic acid synthesis (n=24), linked, N-acetylglucosamine substituted (rxn10312_c0), EC 2.7.8.-
   24 UDP-N-acetylglucosamine + Isotetradecanoyllipoteichoic acid (n=24), linked, unsubstituted ⇌ 24 UDP + Isotetradecanoyllipoteichoic acid (n=24), linked, N-acetyl-D-glucosamine  (cytosol)
   Genes: HALHY_RS12555

192. menaquinone biosynthesis protein-related (rxn04675_c0), EC 2.5.1.64, 4.1.1.71, 4.1.3.-
   2-Oxoglutarate + H+ + Isochorismate → CO2 + Pyruvate + SHCHC  (cytosol)

193. pyruvate ferredoxin oxidoreductase (rxn05938_c0), EC 1.2.7.1
   CO2 + Acetyl-CoA + H+ + Reducedferredoxin ⇌ CoA + Pyruvate + Oxidizedferredoxin  (cytosol)
   Genes: HALHY_RS32600

194. 2-Acetolactate pyruvate-lyase (carboxylating) (rxn02185_c0), EC 2.2.1.6
   TPP + ALCTT ⇌ Pyruvate + 2-Hydroxyethyl-ThPP  (cytosol)
   Genes: HALHY_RS32655 and HALHY_RS32660

195. (S)-2-Aceto-2-hydroxybutanoate pyruvate-lyase (carboxylating) (rxn03194_c0), EC 2.2.1.6
   2-Oxobutyrate + 2-Hydroxyethyl-ThPP ⇌ TPP + 2-Aceto-2-hydroxybutanoate  (cytosol)
   Genes: HALHY_RS32655 and HALHY_RS32660

196. sulphite reductase (rxn05902_c0), EC 1.8.7.1
   3 H2O + H2S + 3 Oxidizedferredoxin ⇌ 6 H+ + Sulfite + 3 Reducedferredoxin  (cytosol)
   Genes: HALHY_RS29440

197. 4-hydroxy-benzyl-alcohol dehydrogenase (rxn12239_c0)
   NAD + 4-Hydroxy-benzylalcohol → NADH + H+ + p-Hydroxybenzaldehyde  (cytosol)

198. rxn12008 (rxn12008_c0), EC 2.5.1.-
   Isopentenyldiphosphate + all-trans-Heptaprenyl diphosphate → PPi + H+ + Farnesylfarnesylgeraniol  (cytosol)

199. 2-octaprenylphenol hydroxylase (rxn12225_c0)
   O2 + 2 2-Octaprenylphenol → 2 2-Octaprenyl-6-hydroxyphenol  (cytosol)

200. Ethanolamine:oxygen oxidoreductase (deaminating) (rxn01072_c0), EC 1.4.3.8
   NH3 + H2O2 + Glycolaldehyde → H2O + O2 + Aminoethanol  (cytosol)

201. 2-octaprenyl-6-methoxyphenol hydroxylase (rxn12224_c0)
   O2 + 2-Octaprenyl-6-methoxyphenol → H2O + 2-Octaprenyl-6-methoxy-1,4-benzoquinone  (cytosol)

202. stearoyl-cardiolipin synthase (rxn10336_c0)
   2 Phosphatidylglycerol dioctadecanoyl → Glycerol + Stearoylcardiolipin (B. subtilis)  (cytosol)

203. Spermidine synthase (rxn13085_c0)
   S-Adenosyl-L-methionine + Putrescine → CO2 + 5-Methylthioadenosine + Spermidine  (cytosol)

204. peptide-methionine:thioredoxin-disulfide S-oxidoreductase (rxn07438_c0), EC 1.8.4.12
   H2O + trdox + Peptide-L-methionine ⇌ trdrd + Peptide-L-methionine (R)-S-oxide  (cytosol)
   Genes: HALHY_RS15840 and HALHY_RS07255 and HALHY_RS00590

205. hydrogen peroxide reductase (thioredoxin) (rxn09296_c0), EC 1.11.1.-
   H2O2 + trdrd → 2 H2O + trdox  (cytosol)
   Genes: HALHY_RS11540 and HALHY_RS01415 and HALHY_RS16940